pyrimidine deoxyribonucleotide phosphorylation in an organism or community that the file does not name
Subsystem of 1_base (AuReMe/MeneVal), a genome-scale metabolic model of an organism or community that the file does not name. It holds 4 reactions and 6 genes.

reaction | equation | compartment | EC | gene rule | PMID
DTMPKI-RXN: Thymidylate kinase | ATP + dTMP → ADP + dTDP | cytosol | - | (c1370) or (c1309) or (c1348) or (c1369) | -
DTDPKIN-RXN: Nucleoside diphosphate kinase | dTDP + ATP → dTTP + ADP | cytosol | - | c3041 | -
RXN-7913: Cytidylate kinase | ATP + dCMP → ADP + dCDP | cytosol | - | c1048 | -
DCDPKIN-RXN: Nucleoside diphosphate kinase | dCDP + ATP → dCTP + ADP | cytosol | - | c3041 | -